A KEGG organism pathway
Organism: Acinetobacter sp. Ac-14 (Prokaryotes > Bacteria > other Gammaproteobacteria > Acinetobacter)
Projected from a reference pathway through KEGG orthologs, so not all of it need apply to this organism.
Only part of this genome's gene assignments is listed here.

Reaction sequence 1 (genes listed for only part of it):
1) Phenylacetic acid => Phenylacetyl-CoA. ATP + Phenylacetic acid + CoA <=> AMP + Diphosphate + Phenylacetyl-CoA (R02539, EC 6.2.1.30). Catalysed by phenylacetate-CoA ligase: paaF (IOD65_12335).
2) Phenylacetyl-CoA => 2-(1,2-Epoxy-1,2-dihydrophenyl)acetyl-CoA. Phenylacetyl-CoA + Oxygen + NADPH + H+ <=> 2-(1,2-Epoxy-1,2-dihydrophenyl)acetyl-CoA + H2O + NADP+ (R09838, EC 1.14.13.149). Catalysed by ring-1,2-phenylacetyl-CoA epoxidase subunit PaaA: paaA (IOD65_12380); ring-1,2-phenylacetyl-CoA epoxidase subunit PaaB: paaB (IOD65_12375); ring-1,2-phenylacetyl-CoA epoxidase subunit PaaC: paaC (IOD65_12370); ring-1,2-phenylacetyl-CoA epoxidase subunit PaaD: paaJ (IOD65_12365); ring-1,2-phenylacetyl-CoA epoxidase subunit PaaE: paaK (IOD65_12360).
3) 2-(1,2-Epoxy-1,2-dihydrophenyl)acetyl-CoA => 2-Oxepin-2(3H)-ylideneacetyl-CoA. Reaction R09837.
4) 2-Oxepin-2(3H)-ylideneacetyl-CoA => 3-Oxo-5,6-dehydrosuberyl-CoA semialdehyde. 2-Oxepin-2(3H)-ylideneacetyl-CoA + H2O <=> 3-Oxo-5,6-dehydrosuberyl-CoA semialdehyde (R09836, EC 3.3.2.12). Catalysed by oxepin-CoA hydrolase / 3-oxo-5,6-dehydrosuberyl-CoA semialdehyde dehydrogenase: paaZ (IOD65_12385).
5) 3-Oxo-5,6-dehydrosuberyl-CoA semialdehyde => 3-Oxo-5,6-dehydrosuberyl-CoA. 3-Oxo-5,6-dehydrosuberyl-CoA semialdehyde + NADP+ + H2O <=> 3-Oxo-5,6-dehydrosuberyl-CoA + NADPH + H+ (R09820, EC 1.2.1.91). Catalysed by oxepin-CoA hydrolase / 3-oxo-5,6-dehydrosuberyl-CoA semialdehyde dehydrogenase: paaZ.
6) 3-Oxo-5,6-dehydrosuberyl-CoA => 5-Carboxy-2-pentenoyl-CoA. Reaction R09839.
7) 5-Carboxy-2-pentenoyl-CoA => (3S)-3-Hydroxyadipyl-CoA. 5-Carboxy-2-pentenoyl-CoA + H2O <=> (3S)-3-Hydroxyadipyl-CoA (R06942, EC 4.2.1.17). Catalysed by enoyl-CoA hydratase: IOD65_00280, IOD65_14100.
8) (3S)-3-Hydroxyadipyl-CoA => 3-Oxoadipyl-CoA. Reaction R06941.
9) 3-Oxoadipyl-CoA => Succinyl-CoA. Reaction R00829.

Further reactions:
  Phenylpyruvate <=> L-Phenylalanine. L-Phenylalanine + 2-Oxoglutarate <=> Phenylpyruvate + L-Glutamate (R00694, EC 2.6.1.1). Catalysed by aspartate aminotransferase: IOD65_06055.
  L-Phenylalanine => 2-Phenylacetamide. L-Phenylalanine + Oxygen <=> 2-Phenylacetamide + CO2 (R00698, EC 1.11.1.21). Catalysed by catalase-peroxidase: katG (IOD65_17605).
  Phenethylamine <=> Phenylacetaldehyde. Phenethylamine + Oxygen + H2O <=> Phenylacetaldehyde + Ammonia + Hydrogen peroxide (R02613, EC 1.4.3.21). Catalysed by primary-amine oxidase: tynA (IOD65_09545).

The pathway described above: Phenylalanine metabolism - Acinetobacter sp. Ac-14
KEGG pathway acic00360
Class: Metabolism > Amino acid metabolism
